Roseibacterium-elongatum (paromita98/RECONSTRUCTION-OF-GENOME-SCALE-METABOLIC-MODEL): type I lipoteichoic acid biosynthesis (S. aureus)
Organism: Roseicyclus elongatus
34 reactions and 4 genes.

- UTP + Glucose-1-phosphate <=> PPi + UDP-glucose in the cytosol. UTP:alpha-D-glucose-1-phosphate uridylyltransferase (EC 2.7.7.64, 2.7.7.9), encoded by NZ_CP004372_1_1027199_1026366 or NZ_CP004372_1_1163564_1164400 or NZ_CP004372_1_3042780_3043607.
- Glycerol-3-phosphate + CDP-diacylglycerol <=> CMP + Phosphatidylglycerophosphate in the cytosol. CDPdiacylglycerol:sn-glycerol-3-phosphate 3-phosphatidyltransferase (EC 2.7.8.5), encoded by NZ_CP004372_1_679182_678526.
- H2O + Phosphatidylglycerophosphate => Phosphate + H+ + Phosphatidylglycerol in the cytosol. Phosphatidylglycerophosphate phosphohydrolase (EC 3.1.3.27), no gene assigned.
- H2O + Phosphatidylglycerophosphate => Phosphate + H+ + Phospatidylglycerol (Ecoli) in the cytosol. Phosphatidylglycerol phosphate phosphatase (Ecoli) (EC 3.1.3.27), no gene assigned.
- Glycerol-3-phosphate + CDP-1,2-didodecanoylglycerol => CMP + Phosphatidylglycerophosphate didodecanoyl in the cytosol. Phosphatidylglycerol synthase (n-C12:0) (EC 2.7.8.5), encoded by NZ_CP004372_1_679182_678526.
- H2O + Phosphatidylglycerophosphate didodecanoyl => Phosphate + H+ + Phosphatidylglycerol didodecanoyl in the cytosol. phosphatidylglycerol phosphate phosphatase (n-C14:0) (EC 3.1.3.27), no gene assigned.
- Glycerol-3-phosphate + CDP-1,2-ditetradecanoylglycerol => CMP + Phosphatidylglycerophosphate ditetradecanoyl in the cytosol. Phosphatidylglycerol synthase (n-C14:0) (EC 2.7.8.5), encoded by NZ_CP004372_1_679182_678526.
- H2O + Phosphatidylglycerophosphate ditetradecanoyl => Phosphate + H+ + Phosphatidylglycerol ditetradecanoyl in the cytosol. phosphatidylglycerol phosphate phosphatase (n-C14:0) (EC 3.1.3.27), no gene assigned.
- Glycerol-3-phosphate + CDP-1,2-ditetradec-7-enoylglycerol => CMP + Phosphatidylglycerophosphate ditetradec-7-enoyl in the cytosol. Phosphatidylglycerol synthase (n-C14:1) (EC 2.7.8.5), encoded by NZ_CP004372_1_679182_678526.
- H2O + Phosphatidylglycerophosphate ditetradec-7-enoyl => Phosphate + H+ + Phosphatidylglycerol ditetradec-7-enoyl in the cytosol. phosphatidylglycerol phosphate phosphatase (n-C14:1) (EC 3.1.3.27), no gene assigned.
- Glycerol-3-phosphate + CDP-1,2-dihexadecanoylglycerol => CMP + Phosphatidylglycerophosphate dihexadecanoyl in the cytosol. Phosphatidylglycerol synthase (n-C16:0) (EC 2.7.8.5), encoded by NZ_CP004372_1_679182_678526.
- H2O + Phosphatidylglycerophosphate dihexadecanoyl => Phosphate + H+ + Phosphatidylglycerol dihexadecanoyl in the cytosol. phosphatidylglycerol phosphate phosphatase (n-C16:0) (EC 3.1.3.27), no gene assigned.
- Glycerol-3-phosphate + CDP-1,2-dihexadec-9-enoylglycerol => CMP + Phosphatidylglycerophosphate dihexadec-9-enoyl in the cytosol. Phosphatidylglycerol synthase (n-C16:1) (EC 2.7.8.5), encoded by NZ_CP004372_1_679182_678526.
- H2O + Phosphatidylglycerophosphate dihexadec-9-enoyl => Phosphate + H+ + Phosphatidylglycerol dihexadec-9-enoyl in the cytosol. phosphatidylglycerol phosphate phosphatase (n-C16:1) (EC 3.1.3.27), no gene assigned.
- Glycerol-3-phosphate + CDP-1,2-dioctadecanoylglycerol => CMP + Phosphatidylglycerophosphate dioctadecanoyl in the cytosol. Phosphatidylglycerol synthase (n-C18:0) (EC 2.7.8.5), encoded by NZ_CP004372_1_679182_678526.
- H2O + Phosphatidylglycerophosphate dioctadecanoyl => Phosphate + H+ + Phosphatidylglycerol dioctadecanoyl in the cytosol. phosphatidylglycerol phosphate phosphatase (n-C18:0) (EC 3.1.3.27), no gene assigned.
- Glycerol-3-phosphate + CDP-1,2-dioctadec-11-enoylglycerol => CMP + Phosphatidylglycerophosphate dioctadec-11-enoyl in the cytosol. Phosphatidylglycerol synthase (n-C18:1) (EC 2.7.8.5), encoded by NZ_CP004372_1_679182_678526.
- H2O + Phosphatidylglycerophosphate dioctadec-11-enoyl => Phosphate + H+ + Phosphatidylglycerol dioctadec-11-enoyl in the cytosol. phosphatidylglycerol phosphate phosphatase (n-C18:1) (EC 3.1.3.27), no gene assigned.
- Glycerol-3-phosphate + CDP-1,2-diisoheptadecanoylglycerol <=> CMP + Diisoheptadecanoylphosphatidylglycerophosphate in the cytosol. isoheptadecanoyl-CDPdiacylglycerol:sn-glycerol-3-phosphate 3-phosphatidyltransferase (EC 2.7.8.5), encoded by NZ_CP004372_1_679182_678526.
- H2O + Diisoheptadecanoylphosphatidylglycerophosphate => Phosphate + H+ + Diisoheptadecanoylphosphatidylglycerol in the cytosol. isoheptadecanoyl-Phosphatidylglycerophosphate phosphohydrolase (EC 3.1.3.27), no gene assigned.
- Glycerol-3-phosphate + CDP-1,2-dianteisoheptadecanoylglycerol <=> CMP + Dianteisoheptadecanoylphosphatidylglycerophosphate in the cytosol. anteisoheptadecanoyl-CDPdiacylglycerol:sn-glycerol-3-phosphate 3-phosphatidyltransferase (EC 2.7.8.5), encoded by NZ_CP004372_1_679182_678526.
- H2O + Dianteisoheptadecanoylphosphatidylglycerophosphate => Phosphate + H+ + Dianteisoheptadecanoylphosphatidylglycerol in the cytosol. anteisoheptadecanoyl-Phosphatidylglycerophosphate phosphohydrolase (EC 3.1.3.27), no gene assigned.
- Glycerol-3-phosphate + CDP-1,2-diisotetradecanoylglycerol <=> CMP + Diisotetradecanoylphosphatidylglycerophosphate in the cytosol. isotetradecanoyl-CDPdiacylglycerol:sn-glycerol-3-phosphate 3-phosphatidyltransferase (EC 2.7.8.5), encoded by NZ_CP004372_1_679182_678526.
- H2O + Diisotetradecanoylphosphatidylglycerophosphate => Phosphate + H+ + Diisotetradecanoylphosphatidylglycerol in the cytosol. isotetradecanoyl-Phosphatidylglycerophosphate phosphohydrolase (EC 3.1.3.27), no gene assigned.
- Glycerol-3-phosphate + CDP-1,2-diisopentadecanoylglycerol <=> CMP + Diisopentadecanoylphosphatidylglycerophosphate in the cytosol. isopentadecanoyl-CDPdiacylglycerol:sn-glycerol-3-phosphate 3-phosphatidyltransferase (EC 2.7.8.5), encoded by NZ_CP004372_1_679182_678526.
- H2O + Diisopentadecanoylphosphatidylglycerophosphate => Phosphate + H+ + Diisopentadecanoylphosphatidylglycerol in the cytosol. isopentadecanoyl-Phosphatidylglycerophosphate phosphohydrolase (EC 3.1.3.27), no gene assigned.
- Glycerol-3-phosphate + CDP-1,2-dianteisopentadecanoylglycerol <=> CMP + Dianteisopentadecanoylphosphatidylglycerophosphate in the cytosol. anteisopentadecanoyl-CDPdiacylglycerol:sn-glycerol-3-phosphate 3-phosphatidyltransferase (EC 2.7.8.5), encoded by NZ_CP004372_1_679182_678526.
- H2O + Dianteisopentadecanoylphosphatidylglycerophosphate => Phosphate + H+ + Dianteisopentadecanoylphosphatidylglycerol in the cytosol. anteisopentadecanoyl-Phosphatidylglycerophosphate phosphohydrolase (EC 3.1.3.27), no gene assigned.
- Glycerol-3-phosphate + CDP-1,2-diisohexadecanoylglycerol <=> CMP + Diisohexadecanoylphosphatidylglycerophosphate in the cytosol. isohexadecanoyl-CDPdiacylglycerol:sn-glycerol-3-phosphate 3-phosphatidyltransferase (EC 2.7.8.5), encoded by NZ_CP004372_1_679182_678526.
- H2O + Diisohexadecanoylphosphatidylglycerophosphate => Phosphate + H+ + Diisohexadecanoylphosphatidylglycerol in the cytosol. isohexadecanoyl-Phosphatidylglycerophosphate phosphohydrolase (EC 3.1.3.27), no gene assigned.
- H2O + phosphatidylglycerolphosphate (1-oleoyl, 2-palmitoyl) => Phosphate + (2S)-2,3-dihydroxypropyl (2R)-2-(hexadecanoyloxy)-3-[(9Z)-octadec-9-enoyloxy]propyl phosphate in the cytosol. PGP phosphatase (EC 3.1.3.27), no gene assigned.
- H2O + phosphatidylglycerolphosphate (1,2-di-stearoyl) => Phosphate + phosphatidylglycerol (dioctadecanoyl, n-C18:0) in the cytosol. phosphatidylglycerol phosphatase (EC 3.1.3.27), no gene assigned.
- H2O + 1,2-dipalmitoyl-phosphatidylglycerol-phosphate => Phosphate + (2R)-2,3-bis(hexadecanoyloxy)propyl (2S)-2,3-dihydroxypropyl phosphate in the cytosol. phosphatidylglycerol phosphatase (EC 3.1.3.27), no gene assigned.
- H2O + Phosphatidylglycerophosphate (dihexadec-9-enoyl, n-C16:1) => Phosphate + phosphatidylglycerol (dihexadec-9-enoyl, n-C16:1) in the cytosol. phosphatidylglycerol phosphatase (EC 3.1.3.27), no gene assigned.

Genes: NZ_CP004372_1_1027199_1026366, NZ_CP004372_1_1163564_1164400, NZ_CP004372_1_3042780_3043607, NZ_CP004372_1_679182_678526